One subsystem of SRR9205586.asm1 (Gibbons-Lab/2021_microbiome_course_data), a genome-scale metabolic model of an organism or community that the file does not name: 16 reactions and 20 genes.
The model file names no subsystems; reactions are grouped by the subsystem or pathway that their identifiers have in BiGG, VMH, KEGG or MetaCyc, so a group may be only a fragment of its pathway.

reaction | equation | compartment | EC | gene rule | PMID
Oxoglutarate dehydrogenase (dihydrolipoamide S-succinyltransferase) | CoA + S Succinyldihydrolipoamide → Dihydrolipoamide + Succinyl-CoA | cytosol | 2.3.1.61 | k141_39_31 | -
Succinyl-CoA synthetase (ADP-forming) | ATP + CoA + Succinate ⇌ ADP + Phosphate + Succinyl-CoA | cytosol | 6.2.1.5 | k141_88_205 or (k141_0_149 and k141_0_150) | -
FRD | FADH2 + Fumarate → FAD + Succinate | cytosol | 1.3.5.1 | k141_88_200 | -
Fumarate reductase | Fumarate + Menaquinol 8 → Menaquinone 8 + Succinate | cytosol | - | k141_88_200 | -
Fumarate reductase | 2-Demethylmenaquinol 8 + Fumarate → 2-Demethylmenaquinone 8 + Succinate | cytosol | 1.3.99.1 | k141_88_200 | -
Fumarase | Fumarate + H2O ⇌ L-Malate | cytosol | 4.2.1.2 | k141_58_412 or k141_78_82 | -
Malate dehydrogenase | L-Malate + NAD+ ⇌ H+ + NADH + Oxaloacetate | cytosol | 1.1.1.299, 1.1.1.37 | k141_30_239 | -
Citrate synthase | Acetyl-CoA + H2O + Oxaloacetate → Citrate + CoA + H+ | cytosol | 2.3.3.1, 2.3.3.16, 2.3.3.3 | k141_28_135 | -
Aconitate hydratase | Citrate ⇌ Isocitrate | cytosol | 4.2.1.3 | k141_28_137 or (k141_64_3 and k141_64_4) | -
Aconitase (half-reaction B, Isocitrate hydro-lyase) | Cis-Aconitate + H2O ⇌ Isocitrate | cytosol | 4.2.1.3 | k141_28_137 | -
Isocitrate dehydrogenase (NADP) | Isocitrate + NADP+ ⇌ 2-Oxoglutarate + CO2 + NADPH | cytosol | 1.1.1.42 | k141_28_136 | -
2-Oxogluterate dehydrogenase | 2-Oxoglutarate + CoA + NAD+ → CO2 + NADH + Succinyl-CoA | cytosol | 1.2.1.52, 1.2.4.2, 1.8.1.4, 2.3.1.61 | k141_86_57 or k141_88_202 or (k141_39_31 and k141_88_202) | -
MNXR84838 | 2-Oxoglutarate + CoA + 2 Oxidized ferredoxin → CO2 + 2 Reduced ferredoxin + H+ + Succinyl-CoA | cytosol | - | k141_58_271 and k141_58_272 | -
2 oxoglutarate decarboxylase | 2-Oxoglutarate + H+ → CO2 + Succinic semialdehyde | cytosol | 4.1.1.71 | k141_70_38 or k141_96_13 | -
Aconitase (half-reaction A, Citrate hydro-lyase) | Citrate ⇌ Cis-Aconitate + H2O | cytosol | 4.2.1.3 | k141_28_137 | -
Succinate dehydrogenase | FADH2 + Fumarate → FAD + Succinate | cytosol | 1.3.5.1 | k141_58_123 or k141_88_200 | -

Genes: k141_28_137, k141_64_3, k141_64_4, k141_86_57, k141_88_202, k141_39_31, k141_28_135, k141_88_200, k141_58_412, k141_78_82, k141_28_136, k141_58_271, k141_58_272, k141_30_239, k141_70_38, k141_96_13, k141_58_123, k141_88_205, k141_0_149, k141_0_150

Subsystem: Citric Acid Cycle